Propanoate metabolism - Chlamydia trachomatis L2b/LST
KEGG pathway ctrl00640
Organism: Chlamydia trachomatis L2b/LST (Prokaryotes > Bacteria > Chlamydiota > Chlamydia)
Projected from a reference pathway through KEGG orthologs, so not all of it need apply to this organism.
Class: Metabolism > Carbohydrate metabolism

[Reactions]
Thiamin diphosphate + 2-Oxobutanoate => 2-(alpha-Hydroxypropyl)thiamine diphosphate. 2-Oxobutanoate + Thiamin diphosphate <=> 2-(alpha-Hydroxypropyl)thiamine diphosphate + CO2 (R10996, EC 1.2.4.4). Catalysed by 2-oxoisovalerate dehydrogenase E1 component: L2BLST_00351.
2-(alpha-Hydroxypropyl)thiamine diphosphate + Enzyme N6-(lipoyl)lysine <=> Enzyme N6-(S-propyldihydrolipoyl)lysine + Thiamin diphosphate (R10997, EC 1.2.4.4). Catalysed by 2-oxoisovalerate dehydrogenase E1 component: L2BLST_00351.
Enzyme N6-(dihydrolipoyl)lysine => Enzyme N6-(lipoyl)lysine. Enzyme N6-(dihydrolipoyl)lysine + NAD+ <=> Enzyme N6-(lipoyl)lysine + NADH + H+ (R07618, EC 1.8.1.4). Catalysed by dihydrolipoyl dehydrogenase: L2BLST_00584.
Acetyl-CoA => Malonyl-CoA. ATP + Acetyl-CoA + HCO3- <=> ADP + Orthophosphate + Malonyl-CoA (R00742, EC 6.4.1.2). Catalysed by acetyl-CoA carboxylase, biotin carboxylase subunit: L2BLST_00126; acetyl-CoA carboxylase carboxyl transferase subunit alpha: L2BLST_00270; acetyl-CoA carboxylase carboxyl transferase subunit beta: L2BLST_00298; acetyl-CoA carboxylase biotin carboxyl carrier protein: L2BLST_00125.
Succinate <=> Succinyl-CoA. ATP + Succinate + CoA <=> ADP + Orthophosphate + Succinyl-CoA (R00405, EC 6.2.1.5). Catalysed by succinyl-CoA synthetase alpha subunit: L2BLST_00875; succinyl-CoA synthetase beta subunit: L2BLST_00874.

[Compounds on the reference map, across all species]
Acetyl-CoA; Succinate; Thiamin diphosphate; Malonyl-CoA; Succinyl-CoA; beta-Alanine; Propanoyl-CoA; 2-Oxobutanoate; Glycerone phosphate; Propanoate; (S)-Lactate; 3-Oxopropanoate; (S)-Lactaldehyde; Propanal; Acrylic acid; Methylglyoxal; Propane-1,2-diol; (S)-Methylmalonyl-CoA; Propynoate; Lactoyl-CoA; Propenoyl-CoA; 3-Hydroxypropanoate; (R)-Methylmalonyl-CoA; Methylmalonate; 2-Methylcitrate; beta-Alanyl-CoA; Propanoyl phosphate; (Z)-But-2-ene-1,2,3-tricarboxylate; (2S,3R)-3-Hydroxybutane-1,2,3-tricarboxylate; Hydroxyacetone; 3-Hydroxypropionyl-CoA; Propane-1-ol; Propionyladenylate; 2-Hydroxybutanoic acid; 3-Oxopropionyl-CoA; (S)-Methylmalonate semialdehyde; Enzyme N6-(lipoyl)lysine; Enzyme N6-(dihydrolipoyl)lysine; 2-(alpha-Hydroxypropyl)thiamine diphosphate; Enzyme N6-(S-propyldihydrolipoyl)lysine; 2-Methyl-trans-aconitate

[Related pathways]
Glycolysis / Gluconeogenesis; Citrate cycle (TCA cycle); Glycine, serine and threonine metabolism; Cysteine and methionine metabolism; Valine, leucine and isoleucine degradation; Pyruvate metabolism; Pantothenate and CoA biosynthesis
